Halopseudomonas (zimmermann-kogadeeva-group/Practical_Metabolic_modelling): Amino Acid Metabolism
Organism: an organism or community that the file does not name
8 reactions and 6 genes.
The model file names no subsystems; reactions are grouped by the subsystem or pathway that their identifiers have in BiGG, VMH, KEGG or MetaCyc, so a group may be only a fragment of its pathway.

1. Acetolactate synthase (ACLS_b), EC 2.2.1.6
   (S)-2-Acetolactate + Thiamine diphosphate ⇌ Hydroxy ethyl Thiamin diphosphate + Pyruvate  (cytosol)

2. L-alanine dehydrogenase (ALAD_L), EC 1.4.1.1
   L-Alanine + H2O + NAD+ → H+ + NADH + Ammonium + Pyruvate  (cytosol)
   Genes: FOUD01000009_1_98

3. Aspartate transaminase (ASPTA4)
   2-Oxoglutarate + L-Cysteine → L-Glutamate + Mercaptopyruvate  (cytosol)
   Genes: FOUD01000002_1_2

4. Carboxyspermidine dehydrogenase (CSPMDDH), EC 1.5.1.43
   L-Aspartate 4-semialdehyde + H+ + NADPH + Putrescine → Carboxyspermidine + H2O + NADP+  (cytosol)
   Genes: FOUD01000006_1_7

5. Carboxynorspermidine decarboxylase (CSPMDDC), EC 4.1.1.96
   Carboxyspermidine + H+ → CO2 + Spermidine  (cytosol)
   Genes: FOUD01000006_1_6

6. 3-phosphoshikimate 1-carboxyvinyltransferase (PSCVT_1)
   Phosphoenolpyruvate + Shikimate 5-phosphate ⇌ 5-O-(1-Carboxyvinyl)-3-phosphoshikimate + Phosphate  (cytosol)

7. PUTA3, EC 1.2.1.88, 1.5.1.12
   L-Glutamate 5-semialdehyde + H2O + NAD+ → L-Glutamate + 2 H+ + NADH  (cytosol)
   Genes: FOUD01000015_1_52

8. Phosphoserine:homoserine phosphotransferase (STPT1)
   L-Homoserine + O-Phospho-L-serine → O-Phospho-L-homoserine + L-Serine  (cytosol)
   Genes: FOUD01000005_1_40